Pathway: Lysine degradation - Mycobacteroides abscessus ATCC 19977
KEGG pathway mab00310
Organism: Mycobacteroides abscessus ATCC 19977 (Prokaryotes > Bacteria > Actinomycetota > Mycobacteroides)
Projected from a reference pathway through KEGG orthologs, so not all of it need apply to this organism.
Class: Metabolism > Amino acid metabolism

## Lysine degradation, bacteria, L-lysine => glutarate => succinate/acetyl-CoA (module M00957, partly present)
1) L-Lysine => 5-Aminopentanamide. L-Lysine + Oxygen <=> 5-Aminopentanamide + CO2 + H2O (R00449, EC 1.13.12.2). Catalysed by lysine 2-monooxygenase: MAB_0818.
2) 5-Aminopentanamide => 5-Aminopentanoate. 5-Aminopentanamide + H2O <=> 5-Aminopentanoate + Ammonia (R02273, EC 3.5.1.30). Catalysed by 5-aminopentanamidase: MAB_0819, MAB_2922c, MAB_4348c.
3) 5-Aminopentanoate <=> 5-Oxopentanoate. 5-Aminopentanoate + 2-Oxoglutarate <=> 5-Oxopentanoate + L-Glutamate (R02274, EC 2.6.1.48). Catalysed by 4-aminobutyrate aminotransferase / (S)-3-amino-2-methylpropionate transaminase / 5-aminovalerate transaminase: MAB_0821, MAB_4207.
4) 5-Oxopentanoate <=> Glutarate. 5-Oxopentanoate + NAD+ + H2O <=> Glutarate + NADH + H+ (R02401, EC 1.2.1.20). Catalysed by succinate-semialdehyde dehydrogenase / glutarate-semialdehyde dehydrogenase: MAB_3471, MAB_4208, MAB_4322, MAB_4418.
5) Glutarate + 2-Oxoglutarate => (S)-2-Hydroxyglutarate + Succinate. Reaction R12216. No gene is listed for this step.
6) (S)-2-Hydroxyglutarate => 2-Oxoglutarate. Reaction R12217. No gene is listed for this step.
7) From the product of step 4: Glutarate => Glutaryl-CoA. Reaction R13035. No gene is listed for this step.
8) Glutaryl-CoA => Crotonoyl-CoA. Glutaryl-CoA + Electron-transferring flavoprotein <=> Crotonoyl-CoA + Reduced electron-transferring flavoprotein + CO2 (R02488, EC 1.3.8.6). Catalysed by glutaryl-CoA dehydrogenase: MAB_0822, MAB_4609c.
9) Crotonoyl-CoA => (S)-3-Hydroxybutanoyl-CoA. (S)-3-Hydroxybutanoyl-CoA <=> Crotonoyl-CoA + H2O (R03026, EC 4.2.1.17). Catalysed by enoyl-CoA hydratase: MAB_1185c, MAB_2737c, MAB_3382c; 3-hydroxyacyl-CoA dehydrogenase / enoyl-CoA hydratase / 3-hydroxybutyryl-CoA epimerase: MAB_0851.
10) (S)-3-Hydroxybutanoyl-CoA <=> Acetoacetyl-CoA. (S)-3-Hydroxybutanoyl-CoA + NAD+ <=> Acetoacetyl-CoA + NADH + H+ (R01975, EC 1.1.1.35). Catalysed by 3-hydroxyacyl-CoA dehydrogenase / enoyl-CoA hydratase / 3-hydroxybutyryl-CoA epimerase: MAB_0851.
11) Acetoacetyl-CoA => Acetyl-CoA. 2 Acetyl-CoA <=> CoA + Acetoacetyl-CoA (R00238, EC 2.3.1.9). Catalysed by acetyl-CoA C-acetyltransferase: MAB_0837c, MAB_0850, MAB_1192c, MAB_1463, MAB_2042c, MAB_3826c, MAB_4169, MAB_4442c.

## Further reactions
  L-2-Aminoadipate 6-semialdehyde <=> L-2-Aminoadipate (R13037). Catalysed by L-aminoadipate-semialdehyde dehydrogenase: MAB_3649.
  Enzyme N6-(dihydrolipoyl)lysine => Enzyme N6-(lipoyl)lysine. Enzyme N6-(dihydrolipoyl)lysine + NAD+ <=> Enzyme N6-(lipoyl)lysine + NADH + H+ (R07618, EC 1.8.1.4). Catalysed by dihydrolipoyl dehydrogenase: MAB_0894c, MAB_4127c.
  Cadaverine => 5-Aminopentanal. Cadaverine + 2-Oxoglutarate <=> 5-Aminopentanal + L-Glutamate (R12214, EC 2.6.1.82). Catalysed by putrescine aminotransferase: MAB_2279.
  4-Trimethylammoniobutanal => 4-Trimethylammoniobutanoate. 4-Trimethylammoniobutanal + NAD+ + H2O <=> 4-Trimethylammoniobutanoate + NADH + H+ (R03283, EC 1.2.1.3). Catalysed by aldehyde dehydrogenase (NAD+): MAB_1218, MAB_4484, MAB_4605c.

## Compounds on the reference map, across all species
Acetyl-CoA; 2-Oxoglutarate; Glycine; Succinate; L-Lysine; Thiamin diphosphate; Butanoyl-CoA; Acetoacetate; 2-Oxoadipate; Acetoacetyl-CoA; L-Pipecolate; 5-Aminopentanoate; N6-(L-1,3-Dicarboxypropyl)-L-lysine; (S)-2,3,4,5-Tetrahydropyridine-2-carboxylate; Carnitine; Glutarate; Glutaryl-CoA; D-Lysine; Crotonoyl-CoA; L-2-Aminoadipate; 5-Aminopentanamide; (R)-2-Hydroxyglutarate; (3S)-3,6-Diaminohexanoate; (S)-3-Hydroxybutanoyl-CoA; 4-Trimethylammoniobutanal; 4-Trimethylammoniobutanoate; (3S,5S)-3,5-Diaminohexanoate; Procollagen 5-hydroxy-L-lysine; (3S)-3-Hydroxy-N6,N6,N6-trimethyl-L-lysine; Cadaverine; Protein lysine; N6-Acetyl-L-lysine; 5-Acetamidopentanoate; (S)-2-Hydroxyglutarate; 6-Amino-2-oxohexanoate; 5-Oxopentanoate; 5-Phosphooxy-L-lysine; (S)-5-Amino-3-oxohexanoic acid; N6,N6,N6-Trimethyl-L-lysine; D-Lysopine; L-2-Aminoadipate 6-semialdehyde; Delta1-Piperideine-2-carboxylate; 5-(D-Galactosyloxy)-L-lysine-procollagen; (2R,5S)-2,5-Diaminohexanoate; L-3-Aminobutyryl-CoA; Protein N6-methyl-L-lysine; Protein N6,N6-dimethyl-L-lysine; Protein N6,N6,N6-trimethyl-L-lysine; 6-Acetamido-2-oxohexanoate; 2-Amino-5-oxohexanoate; [Dihydrolipoyllysine-residue succinyltransferase] S-glutaryldihydrolipoyllysine; 5-Aminopentanal; Enzyme N6-(lipoyl)lysine; Enzyme N6-(dihydrolipoyl)lysine; L-Hydroxylysine; 4-Carboxy-1-hydroxybutyryl-ThPP

## Related pathways
  Citrate cycle (TCA cycle); Lysine biosynthesis; Biotin metabolism
